Metabolic pathways - Paenibacillus sonchi (part 1 of 7)
KEGG pathway pson01100
Organism: Paenibacillus sonchi (Prokaryotes > Bacteria > Bacilli > Paenibacillus)
The steps and any description are KEGG's general ones. This genome's genes are matched to them by orthology.
Class: Pathway map

Fatty acid biosynthesis, elongation (module M00083, complete in this genome):
(1) Acetyl-[acyl-carrier protein] + Malonyl-[acyl-carrier protein] <=> Acetoacetyl-[acp]. Acetyl-[acyl-carrier protein] + Malonyl-[acyl-carrier protein] <=> Acetoacetyl-[acp] + CO2 + Acyl-carrier protein (R04355, EC 2.3.1.179). Catalysed by 3-oxoacyl-[acyl-carrier-protein] synthase II: fabF (JI735_23165), fabF (JI735_23515), JI735_34025.
(2) Acetoacetyl-[acp] <=> (3R)-3-Hydroxybutanoyl-[acyl-carrier protein]. (3R)-3-Hydroxybutanoyl-[acyl-carrier protein] + NADP+ <=> Acetoacetyl-[acp] + NADPH + H+ (R04533, EC 1.1.1.100). Catalysed by 3-oxoacyl-[acyl-carrier protein] reductase: JI735_06565, JI735_07270, JI735_08065, JI735_22465, JI735_22590, fabG (JI735_23505), JI735_25140, fabG (JI735_27775).
(3) (3R)-3-Hydroxybutanoyl-[acyl-carrier protein] <=> But-2-enoyl-[acyl-carrier protein]. (3R)-3-Hydroxybutanoyl-[acyl-carrier protein] <=> But-2-enoyl-[acyl-carrier protein] + H2O (R04428, EC 4.2.1.59). Catalysed by 3-hydroxyacyl-[acyl-carrier-protein] dehydratase: fabZ (JI735_06290), JI735_20045.
(4) But-2-enoyl-[acyl-carrier protein] <=> Butyryl-[acp]. Butyryl-[acp] + NAD+ <=> But-2-enoyl-[acyl-carrier protein] + NADH + H+ (R04429, EC 1.3.1.9). Catalysed by enoyl-[acyl-carrier protein] reductase / trans-2-enoyl-CoA reductase (NAD+): JI735_01585.
(5) Butyryl-[acp] + Malonyl-[acyl-carrier protein] <=> 3-Oxohexanoyl-[acp]. Butyryl-[acp] + Malonyl-[acyl-carrier protein] <=> 3-Oxohexanoyl-[acp] + CO2 + Acyl-carrier protein (R04952, EC 2.3.1.179). Catalysed by 3-oxoacyl-[acyl-carrier-protein] synthase II: fabF, JI735_34025.
(6) 3-Oxohexanoyl-[acp] <=> (3R)-3-Hydroxyhexanoyl-[acyl-carrier protein]. (3R)-3-Hydroxyhexanoyl-[acyl-carrier protein] + NADP+ <=> 3-Oxohexanoyl-[acp] + NADPH + H+ (R04953, EC 1.1.1.100). Catalysed by 3-oxoacyl-[acyl-carrier protein] reductase: JI735_06565, JI735_07270, JI735_08065, JI735_22465, JI735_22590, fabG, JI735_25140.
(7) (3R)-3-Hydroxyhexanoyl-[acyl-carrier protein] <=> trans-Hex-2-enoyl-[acp]. (3R)-3-Hydroxyhexanoyl-[acyl-carrier protein] <=> trans-Hex-2-enoyl-[acp] + H2O (R04954, EC 4.2.1.59). Catalysed by 3-hydroxyacyl-[acyl-carrier-protein] dehydratase: fabZ, JI735_20045.
(8) trans-Hex-2-enoyl-[acp] <=> Hexanoyl-[acp]. Hexanoyl-[acp] + NAD+ <=> trans-Hex-2-enoyl-[acp] + NADH + H+ (R04955, EC 1.3.1.9). Catalysed by enoyl-[acyl-carrier protein] reductase / trans-2-enoyl-CoA reductase (NAD+): JI735_01585.
(9) Hexanoyl-[acp] + Malonyl-[acyl-carrier protein] <=> 3-Oxooctanoyl-[acp]. Hexanoyl-[acp] + Malonyl-[acyl-carrier protein] <=> 3-Oxooctanoyl-[acp] + CO2 + Acyl-carrier protein (R04957, EC 2.3.1.179). Catalysed by 3-oxoacyl-[acyl-carrier-protein] synthase II: fabF, JI735_34025.
(10) 3-Oxooctanoyl-[acp] <=> (3R)-3-Hydroxyoctanoyl-[acyl-carrier protein]. (3R)-3-Hydroxyoctanoyl-[acyl-carrier protein] + NADP+ <=> 3-Oxooctanoyl-[acp] + NADPH + H+ (R04536, EC 1.1.1.100). Catalysed by 3-oxoacyl-[acyl-carrier protein] reductase: JI735_06565, JI735_07270, JI735_08065, JI735_22465, JI735_22590, fabG, JI735_25140.
(11) (3R)-3-Hydroxyoctanoyl-[acyl-carrier protein] <=> trans-Oct-2-enoyl-[acp]. (3R)-3-Hydroxyoctanoyl-[acyl-carrier protein] <=> trans-Oct-2-enoyl-[acp] + H2O (R04537, EC 4.2.1.59). Catalysed by 3-hydroxyacyl-[acyl-carrier-protein] dehydratase: fabZ, JI735_20045.
(12) trans-Oct-2-enoyl-[acp] <=> Octanoyl-[acp]. Octanoyl-[acp] + NAD+ <=> trans-Oct-2-enoyl-[acp] + NADH + H+ (R04958, EC 1.3.1.9). Catalysed by enoyl-[acyl-carrier protein] reductase / trans-2-enoyl-CoA reductase (NAD+): JI735_01585.
(13) Octanoyl-[acp] + Malonyl-[acyl-carrier protein] <=> 3-Oxodecanoyl-[acp]. Octanoyl-[acp] + Malonyl-[acyl-carrier protein] <=> 3-Oxodecanoyl-[acp] + CO2 + Acyl-carrier protein (R04960, EC 2.3.1.179). Catalysed by 3-oxoacyl-[acyl-carrier-protein] synthase II: fabF, JI735_34025.
(14) 3-Oxodecanoyl-[acp] <=> (3R)-3-Hydroxydecanoyl-[acyl-carrier protein]. (3R)-3-Hydroxydecanoyl-[acyl-carrier protein] + NADP+ <=> 3-Oxodecanoyl-[acp] + NADPH (R04534, EC 1.1.1.100). Catalysed by 3-oxoacyl-[acyl-carrier protein] reductase: JI735_06565, JI735_07270, JI735_08065, JI735_22465, JI735_22590, fabG, JI735_25140.
(15) (3R)-3-Hydroxydecanoyl-[acyl-carrier protein] <=> trans-Dec-2-enoyl-[acp]. (3R)-3-Hydroxydecanoyl-[acyl-carrier protein] <=> trans-Dec-2-enoyl-[acp] + H2O (R04535, EC 4.2.1.59). Catalysed by 3-hydroxyacyl-[acyl-carrier-protein] dehydratase: fabZ, JI735_20045.
(16) trans-Dec-2-enoyl-[acp] <=> Decanoyl-[acp]. Decanoyl-[acp] + NAD+ <=> trans-Dec-2-enoyl-[acp] + NADH + H+ (R04961, EC 1.3.1.9). Catalysed by enoyl-[acyl-carrier protein] reductase / trans-2-enoyl-CoA reductase (NAD+): JI735_01585.
(17) Decanoyl-[acp] + Malonyl-[acyl-carrier protein] <=> 3-Oxododecanoyl-[acp]. Decanoyl-[acp] + Malonyl-[acyl-carrier protein] <=> 3-Oxododecanoyl-[acp] + CO2 + Acyl-carrier protein (R04963, EC 2.3.1.179). Catalysed by 3-oxoacyl-[acyl-carrier-protein] synthase II: fabF, JI735_34025.
(18) 3-Oxododecanoyl-[acp] <=> (3R)-3-Hydroxydodecanoyl-[acyl-carrier protein]. (3R)-3-Hydroxydodecanoyl-[acyl-carrier protein] + NADP+ <=> 3-Oxododecanoyl-[acp] + NADPH + H+ (R04964, EC 1.1.1.100). Catalysed by 3-oxoacyl-[acyl-carrier protein] reductase: JI735_06565, JI735_07270, JI735_08065, JI735_22465, JI735_22590, fabG, JI735_25140.
(19) (3R)-3-Hydroxydodecanoyl-[acyl-carrier protein] <=> trans-Dodec-2-enoyl-[acp]. (3R)-3-Hydroxydodecanoyl-[acyl-carrier protein] <=> trans-Dodec-2-enoyl-[acp] + H2O (R04965, EC 4.2.1.59). Catalysed by 3-hydroxyacyl-[acyl-carrier-protein] dehydratase: fabZ, JI735_20045.
(20) trans-Dodec-2-enoyl-[acp] <=> Dodecanoyl-[acyl-carrier protein]. Dodecanoyl-[acyl-carrier protein] + NAD+ <=> trans-Dodec-2-enoyl-[acp] + NADH + H+ (R04724, EC 1.3.1.9). Catalysed by enoyl-[acyl-carrier protein] reductase / trans-2-enoyl-CoA reductase (NAD+): JI735_01585.
(21) Dodecanoyl-[acyl-carrier protein] + Malonyl-[acyl-carrier protein] <=> 3-Oxotetradecanoyl-[acp]. Dodecanoyl-[acyl-carrier protein] + Malonyl-[acyl-carrier protein] <=> 3-Oxotetradecanoyl-[acp] + CO2 + Acyl-carrier protein (R04726, EC 2.3.1.179). Catalysed by 3-oxoacyl-[acyl-carrier-protein] synthase II: fabF, JI735_34025.
(22) 3-Oxotetradecanoyl-[acp] <=> (3R)-3-Hydroxytetradecanoyl-[acyl-carrier protein]. (3R)-3-Hydroxytetradecanoyl-[acyl-carrier protein] + NADP+ <=> 3-Oxotetradecanoyl-[acp] + NADPH + H+ (R04566, EC 1.1.1.100). Catalysed by 3-oxoacyl-[acyl-carrier protein] reductase: JI735_06565, JI735_07270, JI735_08065, JI735_22465, JI735_22590, fabG, JI735_25140.
(23) (3R)-3-Hydroxytetradecanoyl-[acyl-carrier protein] <=> trans-Tetradec-2-enoyl-[acp]. (3R)-3-Hydroxytetradecanoyl-[acyl-carrier protein] <=> trans-Tetradec-2-enoyl-[acp] + H2O (R04568, EC 4.2.1.59). Catalysed by 3-hydroxyacyl-[acyl-carrier-protein] dehydratase: fabZ, JI735_20045.
(24) trans-Tetradec-2-enoyl-[acp] <=> Tetradecanoyl-[acp]. Tetradecanoyl-[acp] + NAD+ <=> trans-Tetradec-2-enoyl-[acp] + NADH + H+ (R04966, EC 1.3.1.9). Catalysed by enoyl-[acyl-carrier protein] reductase / trans-2-enoyl-CoA reductase (NAD+): JI735_01585.
(25) Tetradecanoyl-[acp] + Malonyl-[acyl-carrier protein] <=> 3-Oxohexadecanoyl-[acp]. Tetradecanoyl-[acp] + Malonyl-[acyl-carrier protein] <=> 3-Oxohexadecanoyl-[acp] + CO2 + Acyl-carrier protein (R04968, EC 2.3.1.179). Catalysed by 3-oxoacyl-[acyl-carrier-protein] synthase II: fabF, JI735_34025.
(26) 3-Oxohexadecanoyl-[acp] <=> (3R)-3-Hydroxypalmitoyl-[acyl-carrier protein]. (3R)-3-Hydroxypalmitoyl-[acyl-carrier protein] + NADP+ <=> 3-Oxohexadecanoyl-[acp] + NADPH + H+ (R04543, EC 1.1.1.100). Catalysed by 3-oxoacyl-[acyl-carrier protein] reductase: JI735_06565, JI735_07270, JI735_08065, JI735_22465, JI735_22590, fabG, JI735_25140.
(27) (3R)-3-Hydroxypalmitoyl-[acyl-carrier protein] <=> trans-Hexadec-2-enoyl-[acp]. (3R)-3-Hydroxypalmitoyl-[acyl-carrier protein] <=> trans-Hexadec-2-enoyl-[acp] + H2O (R04544, EC 4.2.1.59). Catalysed by 3-hydroxyacyl-[acyl-carrier-protein] dehydratase: fabZ, JI735_20045.
(28) trans-Hexadec-2-enoyl-[acp] <=> Hexadecanoyl-[acp]. Hexadecanoyl-[acp] + NAD+ <=> trans-Hexadec-2-enoyl-[acp] + NADH + H+ (R04969, EC 1.3.1.9). Catalysed by enoyl-[acyl-carrier protein] reductase / trans-2-enoyl-CoA reductase (NAD+): JI735_01585.

Citrate cycle (TCA cycle, Krebs cycle) (module M00009, complete in this genome):
(1) Acetyl-CoA + Oxaloacetate <=> Citrate. Citrate + CoA <=> Acetyl-CoA + H2O + Oxaloacetate (R00351, EC 2.3.3.1). Catalysed by citrate synthase: JI735_23175.
(2) Citrate <=> Isocitrate. Citrate <=> cis-Aconitate + H2O (R01325, EC 4.2.1.3). Catalysed by aconitate hydratase A / 2-methylisocitrate dehydratase: acnA (JI735_12105). Then: Isocitrate <=> cis-Aconitate + H2O (R01900, EC 4.2.1.3). Catalysed by aconitate hydratase A / 2-methylisocitrate dehydratase: acnA. Alternatively: Citrate <=> Isocitrate (R01324, EC 4.2.1.3). Catalysed by aconitate hydratase A / 2-methylisocitrate dehydratase: acnA.
(3) Isocitrate <=> 2-Oxoglutarate. Isocitrate + NADP+ <=> Oxalosuccinate + NADPH + H+ (R01899, EC 1.1.1.42). Catalysed by isocitrate dehydrogenase: icd (JI735_20495). Then: Oxalosuccinate <=> 2-Oxoglutarate + CO2 (R00268, EC 1.1.1.42). Catalysed by isocitrate dehydrogenase: icd. Alternatively: Isocitrate + NADP+ <=> 2-Oxoglutarate + CO2 + NADPH + H+ (R00267, EC 1.1.1.42). Catalysed by isocitrate dehydrogenase: icd.
(4) 2-Oxoglutarate + Enzyme N6-(lipoyl)lysine => [Dihydrolipoyllysine-residue succinyltransferase] S-succinyldihydrolipoyllysine. 2-Oxoglutarate + Thiamin diphosphate <=> 3-Carboxy-1-hydroxypropyl-ThPP + CO2 (R00621, EC 1.2.4.2). Catalysed by 2-oxoglutarate dehydrogenase E1 component: JI735_10935. Then: 3-Carboxy-1-hydroxypropyl-ThPP + Enzyme N6-(lipoyl)lysine <=> [Dihydrolipoyllysine-residue succinyltransferase] S-succinyldihydrolipoyllysine + Thiamin diphosphate (R03316, EC 1.2.4.2). Catalysed by 2-oxoglutarate dehydrogenase E1 component: JI735_10935. Alternatively: 2-Oxoglutarate + Enzyme N6-(lipoyl)lysine <=> [Dihydrolipoyllysine-residue succinyltransferase] S-succinyldihydrolipoyllysine + CO2 (R01700, EC 1.2.4.2). Catalysed by 2-oxoglutarate dehydrogenase E1 component: JI735_10935.
(5) [Dihydrolipoyllysine-residue succinyltransferase] S-succinyldihydrolipoyllysine => Succinyl-CoA + Enzyme N6-(dihydrolipoyl)lysine. Succinyl-CoA + Enzyme N6-(dihydrolipoyl)lysine <=> CoA + [Dihydrolipoyllysine-residue succinyltransferase] S-succinyldihydrolipoyllysine (R02570, EC 2.3.1.61). Catalysed by 2-oxoglutarate dehydrogenase E2 component (dihydrolipoamide succinyltransferase): odhB (JI735_10930).
(6) Enzyme N6-(dihydrolipoyl)lysine <=> Enzyme N6-(lipoyl)lysine. Enzyme N6-(dihydrolipoyl)lysine + NAD+ <=> Enzyme N6-(lipoyl)lysine + NADH + H+ (R07618, EC 1.8.1.4). Catalysed by dihydrolipoyl dehydrogenase: lpdA (JI735_26140), lpdA (JI735_30990), lpdA (JI735_32440).
(7) Succinyl-CoA <=> Succinate. ATP + Succinate + CoA <=> ADP + Orthophosphate + Succinyl-CoA (R00405, EC 6.2.1.5). Catalysed by succinyl-CoA synthetase alpha subunit: sucD (JI735_28185); succinyl-CoA synthetase beta subunit: sucC (JI735_28190).
(8) Succinate <=> Fumarate. Quinone + Succinate <=> Hydroquinone + Fumarate (R02164, EC 1.3.5.1). Catalysed by succinate dehydrogenase flavoprotein subunit: sdhA (JI735_03100); succinate dehydrogenase iron-sulfur subunit: sdhB (JI735_03095); succinate dehydrogenase cytochrome b subunit: JI735_03105.
(9) Fumarate <=> (S)-Malate. (S)-Malate <=> Fumarate + H2O (R01082, EC 4.2.1.2). Catalysed by fumarate hydratase, class I: JI735_20540.
(10) (S)-Malate <=> Oxaloacetate. (S)-Malate + NAD+ <=> Oxaloacetate + NADH + H+ (R00342, EC 1.1.1.37). Catalysed by malate dehydrogenase: mdh (JI735_20500). Alternatively: (S)-Malate + Quinone <=> Oxaloacetate + Hydroquinone (R00361, EC 1.1.5.4). Catalysed by malate dehydrogenase (quinone): JI735_08020.

Pentose phosphate pathway (Pentose phosphate cycle) (module M00004, complete in this genome):
(1) beta-D-Glucose 6-phosphate <=> D-Glucono-1,5-lactone 6-phosphate. beta-D-Glucose 6-phosphate + NADP+ <=> D-Glucono-1,5-lactone 6-phosphate + NADPH + H+ (R02736, EC 1.1.1.363, 1.1.1.49). Catalysed by glucose-6-phosphate 1-dehydrogenase: JI735_12995. Alternatively: beta-D-Glucose 6-phosphate + NAD+ <=> D-Glucono-1,5-lactone 6-phosphate + NADH + H+ (R10907, EC 1.1.1.363). Catalysed by glucose-6-phosphate 1-dehydrogenase: JI735_12995.
(2) D-Glucono-1,5-lactone 6-phosphate <=> 6-Phospho-D-gluconate. D-Glucono-1,5-lactone 6-phosphate + H2O <=> 6-Phospho-D-gluconate (R02035, EC 3.1.1.31). Catalysed by 6-phosphogluconolactonase: JI735_11190, JI735_22800.
(3) 6-Phospho-D-gluconate <=> D-Ribulose 5-phosphate. 6-Phospho-D-gluconate + NADP+ <=> D-Ribulose 5-phosphate + CO2 + NADPH + H+ (R01528, EC 1.1.1.44). Catalysed by 6-phosphogluconate dehydrogenase: gndA (JI735_13005), gnd (JI735_26740), gndA (JI735_27425). Alternatively: 6-Phospho-D-gluconate + NAD+ <=> D-Ribulose 5-phosphate + CO2 + NADH + H+ (R10221, EC 1.1.1.343). Catalysed by 6-phosphogluconate dehydrogenase: gndA, gnd.
(4) D-Ribulose 5-phosphate <=> D-Xylulose 5-phosphate (R01529, EC 5.1.3.1). Catalysed by ribulose-phosphate 3-epimerase: JI735_27075.
(5) From the product of step 3: D-Ribulose 5-phosphate <=> D-Ribose 5-phosphate. D-Ribose 5-phosphate <=> D-Ribulose 5-phosphate (R01056, EC 5.3.1.6). Catalysed by ribose 5-phosphate isomerase A: rpiA (JI735_22865).
(6) D-Ribose 5-phosphate + D-Xylulose 5-phosphate <=> Sedoheptulose 7-phosphate + D-Glyceraldehyde 3-phosphate. Sedoheptulose 7-phosphate + D-Glyceraldehyde 3-phosphate <=> D-Ribose 5-phosphate + D-Xylulose 5-phosphate (R01641, EC 2.2.1.1). Catalysed by transketolase: tkt (JI735_15515).
(7) Sedoheptulose 7-phosphate + D-Glyceraldehyde 3-phosphate <=> D-Erythrose 4-phosphate + D-Fructose 6-phosphate (R08575, EC 2.2.1.2). Catalysed by transaldolase: fsa (JI735_13000), fsa (JI735_22840).
(8) D-Erythrose 4-phosphate + D-Xylulose 5-phosphate <=> D-Fructose 6-phosphate + D-Glyceraldehyde 3-phosphate. D-Fructose 6-phosphate + D-Glyceraldehyde 3-phosphate <=> D-Erythrose 4-phosphate + D-Xylulose 5-phosphate (R01067, EC 2.2.1.1). Catalysed by transketolase: tkt.
(9) D-Fructose 6-phosphate <=> alpha-D-Glucose 6-phosphate. alpha-D-Glucose 6-phosphate <=> D-Fructose 6-phosphate (R13199, EC 5.3.1.9). Catalysed by glucose-6-phosphate isomerase: JI735_15545.
(10) alpha-D-Glucose 6-phosphate <=> beta-D-Glucose 6-phosphate (R02739, EC 5.3.1.9). Catalysed by glucose-6-phosphate isomerase: JI735_15545.

Valine/isoleucine biosynthesis, pyruvate => valine / 2-oxobutanoate => isoleucine (module M00019, complete in this genome):
(1) Pyruvate <=> (S)-2-Acetolactate. (S)-2-Acetolactate + CO2 <=> 2 Pyruvate (R00226, EC 2.2.1.6). Catalysed by acetolactate synthase I/II/III large subunit: ilvB (JI735_16045); acetolactate synthase I/III small subunit: ilvN (JI735_16050).
(2) (S)-2-Acetolactate <=> 3-Hydroxy-3-methyl-2-oxobutanoic acid (R05071, EC 1.1.1.86). Catalysed by ketol-acid reductoisomerase: ilvC (JI735_16055).
(3) 3-Hydroxy-3-methyl-2-oxobutanoic acid => (R)-2,3-Dihydroxy-3-methylbutanoate. (R)-2,3-Dihydroxy-3-methylbutanoate + NADP+ <=> 3-Hydroxy-3-methyl-2-oxobutanoic acid + NADPH + H+ (R04440, EC 1.1.1.86). Catalysed by ketol-acid reductoisomerase: ilvC.
  Alternative to steps 2-3: (S)-2-Acetolactate => (R)-2,3-Dihydroxy-3-methylbutanoate. (R)-2,3-Dihydroxy-3-methylbutanoate + NADP+ <=> (S)-2-Acetolactate + NADPH + H+ (R04439, EC 1.1.1.86). Catalysed by ketol-acid reductoisomerase: ilvC.
(4) (R)-2,3-Dihydroxy-3-methylbutanoate <=> 3-Methyl-2-oxobutanoic acid. (R)-2,3-Dihydroxy-3-methylbutanoate <=> 3-Methyl-2-oxobutanoic acid + H2O (R04441, EC 4.2.1.9). Catalysed by dihydroxy-acid dehydratase: ilvD (JI735_18345).
(5) 3-Methyl-2-oxobutanoic acid <=> L-Valine. L-Valine + 2-Oxoglutarate <=> 3-Methyl-2-oxobutanoic acid + L-Glutamate (R01214, EC 2.6.1.42). Catalysed by branched-chain amino acid aminotransferase: ilvE (JI735_01755).
(6) New starting compound: 2-Oxobutanoate <=> (S)-2-Aceto-2-hydroxybutanoate. Pyruvate + 2-Oxobutanoate <=> (S)-2-Aceto-2-hydroxybutanoate + CO2 (R08648, EC 2.2.1.6). Catalysed by acetolactate synthase I/II/III large subunit: ilvB; acetolactate synthase I/III small subunit: ilvN.
(7) (S)-2-Aceto-2-hydroxybutanoate <=> (R)-3-Hydroxy-3-methyl-2-oxopentanoate (R05069, EC 1.1.1.86). Catalysed by ketol-acid reductoisomerase: ilvC.
(8) (R)-3-Hydroxy-3-methyl-2-oxopentanoate => (R)-2,3-Dihydroxy-3-methylpentanoate. (R)-2,3-Dihydroxy-3-methylpentanoate + NADP+ <=> (R)-3-Hydroxy-3-methyl-2-oxopentanoate + NADPH + H+ (R05068, EC 1.1.1.86). Catalysed by ketol-acid reductoisomerase: ilvC.
(9) (R)-2,3-Dihydroxy-3-methylpentanoate <=> (S)-3-Methyl-2-oxopentanoic acid. (R)-2,3-Dihydroxy-3-methylpentanoate <=> (S)-3-Methyl-2-oxopentanoic acid + H2O (R05070, EC 4.2.1.9). Catalysed by dihydroxy-acid dehydratase: ilvD.
(10) (S)-3-Methyl-2-oxopentanoic acid <=> L-Isoleucine. L-Isoleucine + 2-Oxoglutarate <=> (S)-3-Methyl-2-oxopentanoic acid + L-Glutamate (R02199, EC 2.6.1.42). Catalysed by branched-chain amino acid aminotransferase: ilvE.

Histidine biosynthesis, PRPP => histidine (module M00026, complete in this genome):
(1) 5-Phospho-alpha-D-ribose 1-diphosphate <=> 1-(5-Phospho-D-ribosyl)-ATP. 1-(5-Phospho-D-ribosyl)-ATP + Diphosphate <=> ATP + 5-Phospho-alpha-D-ribose 1-diphosphate (R01071, EC 2.4.2.17). Catalysed by ATP phosphoribosyltransferase: JI735_09425.
(2) 1-(5-Phospho-D-ribosyl)-ATP <=> Phosphoribosyl-AMP. 1-(5-Phospho-D-ribosyl)-ATP + H2O <=> Phosphoribosyl-AMP + Diphosphate (R04035, EC 3.6.1.31). Catalysed by phosphoribosyl-AMP cyclohydrolase / phosphoribosyl-ATP pyrophosphohydrolase: JI735_09455.
(3) Phosphoribosyl-AMP <=> 5-(5-Phospho-D-ribosylaminoformimino)-1-(5-phosphoribosyl)-imidazole-4-carboxamide. Phosphoribosyl-AMP + H2O <=> 5-(5-Phospho-D-ribosylaminoformimino)-1-(5-phosphoribosyl)-imidazole-4-carboxamide (R04037, EC 3.5.4.19). Catalysed by phosphoribosyl-AMP cyclohydrolase / phosphoribosyl-ATP pyrophosphohydrolase: JI735_09455.
(4) 5-(5-Phospho-D-ribosylaminoformimino)-1-(5-phosphoribosyl)-imidazole-4-carboxamide <=> N-(5'-Phospho-D-1'-ribulosylformimino)-5-amino-1-(5''-phospho-D-ribosyl)-4-imidazolecarboxamide (R04640, EC 5.3.1.16). Catalysed by phosphoribosylformimino-5-aminoimidazole carboxamide ribotide isomerase: hisA (JI735_09445).
(5) N-(5'-Phospho-D-1'-ribulosylformimino)-5-amino-1-(5''-phospho-D-ribosyl)-4-imidazolecarboxamide <=> D-erythro-1-(Imidazol-4-yl)glycerol 3-phosphate. N-(5'-Phospho-D-1'-ribulosylformimino)-5-amino-1-(5''-phospho-D-ribosyl)-4-imidazolecarboxamide + L-Glutamine <=> D-erythro-1-(Imidazol-4-yl)glycerol 3-phosphate + 1-(5'-Phosphoribosyl)-5-amino-4-imidazolecarboxamide + L-Glutamate (R04558, EC 4.3.2.10). Catalysed by imidazole glycerol-phosphate synthase subunit HisF: hisF (JI735_09450); imidazole glycerol-phosphate synthase subunit HisH: hisH (JI735_09440).
(6) D-erythro-1-(Imidazol-4-yl)glycerol 3-phosphate <=> 3-(Imidazol-4-yl)-2-oxopropyl phosphate. D-erythro-1-(Imidazol-4-yl)glycerol 3-phosphate <=> 3-(Imidazol-4-yl)-2-oxopropyl phosphate + H2O (R03457, EC 4.2.1.19). Catalysed by imidazoleglycerol-phosphate dehydratase: hisB (JI735_09435).
(7) 3-(Imidazol-4-yl)-2-oxopropyl phosphate <=> L-Histidinol phosphate. L-Histidinol phosphate + 2-Oxoglutarate <=> 3-(Imidazol-4-yl)-2-oxopropyl phosphate + L-Glutamate (R03243, EC 2.6.1.9). Catalysed by histidinol-phosphate aminotransferase: JI735_30095.
(8) L-Histidinol phosphate <=> L-Histidinol. L-Histidinol phosphate + H2O <=> L-Histidinol + Orthophosphate (R03013, EC 3.1.3.15). Catalysed by histidinol-phosphatase (PHP family): JI735_03065, hisJ (JI735_09460), JI735_25155.
(9) L-Histidinol <=> L-Histidinal. L-Histidinol + NAD+ <=> L-Histidinal + NADH + H+ (R03012, EC 1.1.1.23). Catalysed by histidinol dehydrogenase: hisD (JI735_09430).
(10) L-Histidinal <=> L-Histidine. L-Histidinal + H2O + NAD+ <=> L-Histidine + NADH + H+ (R01163, EC 1.1.1.23). Catalysed by histidinol dehydrogenase: hisD.

Glycolysis (Embden-Meyerhof pathway), glucose => pyruvate (module M00001, complete in this genome):
(1) alpha-D-Glucose <=> alpha-D-Glucose 6-phosphate. ATP + alpha-D-Glucose <=> ADP + alpha-D-Glucose 6-phosphate (R01786, EC 2.7.1.2). Catalysed by glucokinase: JI735_02530, JI735_09495.
(2) alpha-D-Glucose 6-phosphate <=> D-Fructose 6-phosphate. Reaction R13199 (JI735_15545), as in step 9 of module M00004.
(3) D-Fructose 6-phosphate <=> D-Fructose 1,6-bisphosphate. ATP + D-Fructose 6-phosphate <=> ADP + D-Fructose 1,6-bisphosphate (R00756, EC 2.7.1.11). Catalysed by 6-phosphofructokinase 1: pfkA (JI735_21670); 6-phosphofructokinase 2: JI735_18755.
(4) D-Fructose 1,6-bisphosphate <=> Glycerone phosphate + D-Glyceraldehyde 3-phosphate (R01068, EC 4.1.2.13). Catalysed by fructose-bisphosphate aldolase, class I: JI735_20750; fructose-bisphosphate aldolase, class II: fba (JI735_09245), JI735_33280.
(5) Glycerone phosphate <=> D-Glyceraldehyde 3-phosphate. D-Glyceraldehyde 3-phosphate <=> Glycerone phosphate (R01015, EC 5.3.1.1). Catalysed by triosephosphate isomerase (TIM): JI735_09560.
(6) D-Glyceraldehyde 3-phosphate <=> 3-Phospho-D-glyceroyl phosphate. D-Glyceraldehyde 3-phosphate + Orthophosphate + NAD+ <=> 3-Phospho-D-glyceroyl phosphate + NADH + H+ (R01061, EC 1.2.1.12). Catalysed by glyceraldehyde 3-phosphate dehydrogenase (phosphorylating): gap (JI735_09550).
(7) 3-Phospho-D-glyceroyl phosphate <=> 3-Phospho-D-glycerate. ATP + 3-Phospho-D-glycerate <=> ADP + 3-Phospho-D-glyceroyl phosphate (R01512, EC 2.7.2.3). Catalysed by phosphoglycerate kinase: JI735_09555.
(8) 3-Phospho-D-glycerate <=> 2-Phospho-D-glycerate. 2-Phospho-D-glycerate <=> 3-Phospho-D-glycerate (R01518, EC 5.4.2.11, 5.4.2.12). Catalysed by 2,3-bisphosphoglycerate-dependent phosphoglycerate mutase: gpmA (JI735_03000), JI735_14920, JI735_15135, JI735_28350; 2,3-bisphosphoglycerate-independent phosphoglycerate mutase: JI735_09565; 2,3-bisphosphoglycerate-dependent phosphoglycerate mutase: JI735_14755.
(9) 2-Phospho-D-glycerate <=> Phosphoenolpyruvate. 2-Phospho-D-glycerate <=> Phosphoenolpyruvate + H2O (R00658, EC 4.2.1.11). Catalysed by enolase 1/2/3: eno (JI735_09570).
(10) Phosphoenolpyruvate <=> Pyruvate. ATP + Pyruvate <=> ADP + Phosphoenolpyruvate (R00200, EC 2.7.1.40). Catalysed by pyruvate kinase: pyk (JI735_20455), pyk (JI735_20755).

C5 isoprenoid biosynthesis, non-mevalonate pathway (module M00096, complete in this genome):
(1) D-Glyceraldehyde 3-phosphate + Pyruvate <=> 1-Deoxy-D-xylulose 5-phosphate. Pyruvate + D-Glyceraldehyde 3-phosphate <=> 1-Deoxy-D-xylulose 5-phosphate + CO2 (R05636, EC 2.2.1.7). Catalysed by 1-deoxy-D-xylulose-5-phosphate synthase: dxs (JI735_31115).
(2) 1-Deoxy-D-xylulose 5-phosphate <=> 2-C-Methyl-D-erythritol 4-phosphate. 2-C-Methyl-D-erythritol 4-phosphate + NADP+ <=> 1-Deoxy-D-xylulose 5-phosphate + NADPH + H+ (R05688, EC 1.1.1.267). Catalysed by 1-deoxy-D-xylulose-5-phosphate reductoisomerase: JI735_27940.
(3) 2-C-Methyl-D-erythritol 4-phosphate <=> 4-(Cytidine 5'-diphospho)-2-C-methyl-D-erythritol. 2-C-Methyl-D-erythritol 4-phosphate + CTP <=> 4-(Cytidine 5'-diphospho)-2-C-methyl-D-erythritol + Diphosphate (R05633, EC 2.7.7.60). Catalysed by 2-C-methyl-D-erythritol 4-phosphate cytidylyltransferase: ispD (JI735_05555).
(4) 4-(Cytidine 5'-diphospho)-2-C-methyl-D-erythritol <=> 2-Phospho-4-(cytidine 5'-diphospho)-2-C-methyl-D-erythritol. 4-(Cytidine 5'-diphospho)-2-C-methyl-D-erythritol + ATP <=> 2-Phospho-4-(cytidine 5'-diphospho)-2-C-methyl-D-erythritol + ADP (R05634, EC 2.7.1.148). Catalysed by 4-diphosphocytidyl-2-C-methyl-D-erythritol kinase: JI735_08820.
(5) 2-Phospho-4-(cytidine 5'-diphospho)-2-C-methyl-D-erythritol <=> 2-C-Methyl-D-erythritol 2,4-cyclodiphosphate. 2-Phospho-4-(cytidine 5'-diphospho)-2-C-methyl-D-erythritol <=> 2-C-Methyl-D-erythritol 2,4-cyclodiphosphate + CMP (R05637, EC 4.6.1.12). Catalysed by 2-C-methyl-D-erythritol 2,4-cyclodiphosphate synthase: JI735_05550.
(6) 2-C-Methyl-D-erythritol 2,4-cyclodiphosphate <=> 1-Hydroxy-2-methyl-2-butenyl 4-diphosphate. 2-C-Methyl-D-erythritol 2,4-cyclodiphosphate + 2 Reduced ferredoxin <=> 1-Hydroxy-2-methyl-2-butenyl 4-diphosphate + H2O + 2 Oxidized ferredoxin (R08689, EC 1.17.7.1). Catalysed by (E)-4-hydroxy-3-methylbut-2-enyl-diphosphate synthase: ispG (JI735_02390). Alternatively: 1-Hydroxy-2-methyl-2-butenyl 4-diphosphate + H2O + Oxidized flavodoxin <=> 2-C-Methyl-D-erythritol 2,4-cyclodiphosphate + Reduced flavodoxin (R10859, EC 1.17.7.3). Catalysed by (E)-4-hydroxy-3-methylbut-2-enyl-diphosphate synthase: ispG.
(7) 1-Hydroxy-2-methyl-2-butenyl 4-diphosphate <=> Isopentenyl diphosphate. 1-Hydroxy-2-methyl-2-butenyl 4-diphosphate + 2 Reduced ferredoxin + 2 H+ <=> Isopentenyl diphosphate + 2 Oxidized ferredoxin + H2O (R05884, EC 1.17.7.4). Catalysed by 4-hydroxy-3-methylbut-2-en-1-yl diphosphate reductase: JI735_18855.
(8) Isopentenyl diphosphate <=> Dimethylallyl diphosphate (R01123, EC 5.3.3.2). Catalysed by isopentenyl-diphosphate Delta-isomerase: JI735_06465.

Lysine biosynthesis, DAP aminotransferase pathway, aspartate => lysine (module M00527, complete in this genome):
(1) L-Aspartate <=> 4-Phospho-L-aspartate. ATP + L-Aspartate <=> ADP + 4-Phospho-L-aspartate (R00480, EC 2.7.2.4). Catalysed by aspartate kinase: dapG (JI735_27820), JI735_31230.
(2) 4-Phospho-L-aspartate <=> L-Aspartate 4-semialdehyde. L-Aspartate 4-semialdehyde + Orthophosphate + NADP+ <=> 4-Phospho-L-aspartate + NADPH + H+ (R02291, EC 1.2.1.11). Catalysed by aspartate-semialdehyde dehydrogenase: asd (JI735_23020).
(3) L-Aspartate 4-semialdehyde <=> (2S,4S)-4-Hydroxy-2,3,4,5-tetrahydrodipicolinate. L-Aspartate 4-semialdehyde + Pyruvate <=> (2S,4S)-4-Hydroxy-2,3,4,5-tetrahydrodipicolinate + H2O (R10147, EC 4.3.3.7). Catalysed by 4-hydroxy-tetrahydrodipicolinate synthase: dapA (JI735_20075), dapA (JI735_27690), dapA (JI735_27815).
(4) (2S,4S)-4-Hydroxy-2,3,4,5-tetrahydrodipicolinate <=> 2,3,4,5-Tetrahydrodipicolinate. 2,3,4,5-Tetrahydrodipicolinate + NAD+ + H2O <=> (2S,4S)-4-Hydroxy-2,3,4,5-tetrahydrodipicolinate + NADH + H+ (R04198, EC 1.17.1.8). Catalysed by 4-hydroxy-tetrahydrodipicolinate reductase: JI735_30000. Alternatively: 2,3,4,5-Tetrahydrodipicolinate + NADP+ + H2O <=> (2S,4S)-4-Hydroxy-2,3,4,5-tetrahydrodipicolinate + NADPH + H+ (R04199, EC 1.17.1.8). Catalysed by 4-hydroxy-tetrahydrodipicolinate reductase: JI735_30000.
(5) 2,3,4,5-Tetrahydrodipicolinate <=> LL-2,6-Diaminoheptanedioate. LL-2,6-Diaminoheptanedioate + 2-Oxoglutarate <=> 2,3,4,5-Tetrahydrodipicolinate + L-Glutamate + H2O (R07613, EC 2.6.1.83). Catalysed by LL-diaminopimelate aminotransferase: JI735_00575.
(6) LL-2,6-Diaminoheptanedioate <=> meso-2,6-Diaminoheptanedioate (R02735, EC 5.1.1.7). Catalysed by diaminopimelate epimerase: JI735_27180.
(7) meso-2,6-Diaminoheptanedioate <=> L-Lysine. meso-2,6-Diaminoheptanedioate <=> L-Lysine + CO2 (R00451, EC 4.1.1.20). Catalysed by diaminopimelate decarboxylase: lysA (JI735_30520).

Deoxyribonucleotide biosynthesis, ADP/GDP/CDP/UDP => dATP/dGTP/dCTP/dUTP (module M00053, complete in this genome):
(1) ADP <=> dADP. dADP + Thioredoxin disulfide + H2O <=> Thioredoxin + ADP (R02017, EC 1.17.4.1). Catalysed by ribonucleoside-diphosphate reductase alpha chain: JI735_11395, JI735_21990; ribonucleoside-diphosphate reductase beta chain: JI735_11390.
(2) dADP <=> dATP. ATP + dADP <=> ADP + dATP (R01137, EC 2.7.4.6). Catalysed by nucleoside-diphosphate kinase: ndk (JI735_30155).
(3) New starting compound: GDP <=> dGDP. dGDP + Thioredoxin disulfide + H2O <=> GDP + Thioredoxin (R02019, EC 1.17.4.1). Catalysed by ribonucleoside-diphosphate reductase alpha chain: JI735_11395, JI735_21990; ribonucleoside-diphosphate reductase beta chain: JI735_11390.
(4) dGDP <=> dGTP. ATP + dGDP <=> ADP + dGTP (R01857, EC 2.7.4.6). Catalysed by nucleoside-diphosphate kinase: ndk.
(5) New starting compound: CDP <=> dCDP. dCDP + Thioredoxin disulfide + H2O <=> Thioredoxin + CDP (R02024, EC 1.17.4.1). Catalysed by ribonucleoside-diphosphate reductase alpha chain: JI735_11395, JI735_21990; ribonucleoside-diphosphate reductase beta chain: JI735_11390.
(6) dCDP <=> dCTP. ATP + dCDP <=> ADP + dCTP (R02326, EC 2.7.4.6). Catalysed by nucleoside-diphosphate kinase: ndk.
(7) New starting compound: UDP <=> dUDP. dUDP + Thioredoxin disulfide + H2O <=> Thioredoxin + UDP (R02018, EC 1.17.4.1). Catalysed by ribonucleoside-diphosphate reductase alpha chain: JI735_11395, JI735_21990; ribonucleoside-diphosphate reductase beta chain: JI735_11390.
(8) dUDP <=> dUTP. ATP + dUDP <=> ADP + dUTP (R02331, EC 2.7.4.6). Catalysed by nucleoside-diphosphate kinase: ndk.

PreQ1 biosynthesis, GTP => 7-Aminomethyl-7-deazaguanine (module M00988, complete in this genome):
(1) GTP <=> Formamidopyrimidine nucleoside triphosphate. GTP + H2O <=> Formamidopyrimidine nucleoside triphosphate (R00428, EC 3.5.4.16). Catalysed by GTP cyclohydrolase IA: folE (JI735_12045).
(2) Formamidopyrimidine nucleoside triphosphate <=> 2,5-Diaminopyrimidine nucleoside triphosphate. Formamidopyrimidine nucleoside triphosphate + H2O <=> 2,5-Diaminopyrimidine nucleoside triphosphate + Formate (R05046, EC 3.5.4.16). Catalysed by GTP cyclohydrolase IA: folE.
(3) 2,5-Diaminopyrimidine nucleoside triphosphate <=> 2,5-Diamino-6-(5'-triphosphoryl-3',4'-trihydroxy-2'-oxopentyl)-amino-4-oxopyrimidine (R05048, EC 3.5.4.16). Catalysed by GTP cyclohydrolase IA: folE.
(4) 2,5-Diamino-6-(5'-triphosphoryl-3',4'-trihydroxy-2'-oxopentyl)-amino-4-oxopyrimidine <=> 7,8-Dihydroneopterin 3'-triphosphate. 7,8-Dihydroneopterin 3'-triphosphate + H2O <=> 2,5-Diamino-6-(5'-triphosphoryl-3',4'-trihydroxy-2'-oxopentyl)-amino-4-oxopyrimidine (R04639, EC 3.5.4.16). Catalysed by GTP cyclohydrolase IA: folE.
(5) 7,8-Dihydroneopterin 3'-triphosphate <=> 6-Carboxy-5,6,7,8-tetrahydropterin. 7,8-Dihydroneopterin 3'-triphosphate + H2O <=> 6-Carboxy-5,6,7,8-tetrahydropterin + Acetaldehyde + Triphosphate (R09959, EC 4.1.2.50). Catalysed by 6-pyruvoyltetrahydropterin/6-carboxytetrahydropterin synthase: JI735_25625.
(6) 6-Carboxy-5,6,7,8-tetrahydropterin <=> 7-Carboxy-7-carbaguanine. 6-Carboxy-5,6,7,8-tetrahydropterin <=> 7-Carboxy-7-carbaguanine + Ammonia (R10002, EC 4.3.99.3). Catalysed by 7-carboxy-7-deazaguanine synthase: queE (JI735_25620).
(7) 7-Carboxy-7-carbaguanine <=> 7-Cyano-7-carbaguanine. 2 ATP + Ammonia + 7-Carboxy-7-carbaguanine <=> 2 AMP + 2 Diphosphate + 7-Cyano-7-carbaguanine (R09978, EC 6.3.4.20). Catalysed by 7-cyano-7-deazaguanine synthase: queC (JI735_25630).
(8) 7-Cyano-7-carbaguanine <=> 7-Aminomethyl-7-carbaguanine. 7-Aminomethyl-7-carbaguanine + 2 NADP+ <=> 7-Cyano-7-carbaguanine + 2 NADPH + 2 H+ (R07605, EC 1.7.1.13). Catalysed by 7-cyano-7-deazaguanine reductase: queF (JI735_25635).
